Metabolic pathways - Actinidia eriantha (wild kiwifruit) (part 5 of 14)
KEGG pathway aew01100
Organism: Actinidia eriantha (wild kiwifruit) (Eukaryotes > Plants > Eudicots > Actinidiaceae)
The steps and any description are KEGG's general ones. This genome's genes are matched to them by orthology.

Pyrimidine ribonucleotide biosynthesis, UMP => UDP/UTP,CDP/CTP (module M00052, complete in this genome):
3. UTP <=> CTP. ATP + UTP + Ammonia <=> ADP + Orthophosphate + CTP (R00571, EC 6.3.4.2). Catalysed by CTP synthase: 130752057, 130755522, 130770716. Alternatively: ATP + UTP + L-Glutamine + H2O <=> ADP + Orthophosphate + CTP + L-Glutamate (R00573, EC 6.3.4.2). Catalysed by CTP synthase: 130752057, 130755522, 130770716.
4. CTP <=> CDP. ATP + CDP <=> ADP + CTP (R00570, EC 2.7.4.6). Catalysed by nucleoside-diphosphate kinase: 130754897, 130755916, 130761565, 130774539, 130774720, 130781560, 130793049, 130793057.

Flavanone biosynthesis, phenylalanine => naringenin (module M00137, complete in this genome):
1. L-Phenylalanine <=> trans-Cinnamate. Reaction R00697 (130753481, 130753571, 130764547, 130767957, 130770795, 130771720, 130795441), as in step 1 of module M00039.
2. trans-Cinnamate <=> 4-Coumarate. Reaction R02253 (130769778, 130782095, 130795822), as in step 2 of module M00039.
3. 4-Coumarate <=> p-Coumaroyl-CoA. Reaction R01616 (130760605, 130763158, 130764968, 130765850, 130766995, 130767777, ACOS5, 130772599, 130789938, 130790973, 130795981), as in step 4 of module M00039.
4. p-Coumaroyl-CoA <=> Naringenin chalcone. p-Coumaroyl-CoA + 3 Malonyl-CoA <=> Naringenin chalcone + 4 CoA + 3 CO2 (R01613, EC 2.3.1.74). Catalysed by chalcone synthase: 130749989, 130759582, 130760407, 130775767, 130782360, 130782361.
5. Naringenin chalcone <=> Naringenin. Naringenin <=> Naringenin chalcone (R02446, EC 5.5.1.6). Catalysed by chalcone isomerase: 130758292, 130760074, 130764015, CHIL (130769823), 130772450, 130775704.

Tyrosine degradation, tyrosine => homogentisate (module M00044, complete in this genome):
1. L-Tyrosine <=> 3-(4-Hydroxyphenyl)pyruvate. L-Tyrosine + 2-Oxoglutarate <=> 3-(4-Hydroxyphenyl)pyruvate + L-Glutamate (R00734, EC 2.6.1.1, 2.6.1.5, 2.6.1.9). Catalysed by aspartate aminotransferase, chloroplastic: 130757153, 130765960; tyrosine aminotransferase: 130751012, 130751420, 130761651, TAT7, 130773880, 130790158, 130790620; histidinol-phosphate aminotransferase: 130765809; aspartate aminotransferase, cytoplasmic: 130757285, 130765917; aspartate aminotransferase, mitochondrial: 130764691, 130773622, ASP1; bifunctional aspartate aminotransferase and glutamate/aspartate-prephenate aminotransferase: 130784834, AAT (130785629), 130785639.
2. 3-(4-Hydroxyphenyl)pyruvate <=> Homogentisate. 3-(4-Hydroxyphenyl)pyruvate + Oxygen <=> Homogentisate + CO2 (R02521, EC 1.13.11.27). Catalysed by 4-hydroxyphenylpyruvate dioxygenase: PDS1 (130751587).
3. Homogentisate <=> 4-Maleylacetoacetate. Homogentisate + Oxygen <=> 4-Maleylacetoacetate (R02519, EC 1.13.11.5). Catalysed by homogentisate 1,2-dioxygenase: HGO (130762937).
4. 4-Maleylacetoacetate <=> 4-Fumarylacetoacetate (R03181, EC 5.2.1.2). Catalysed by maleylacetoacetate isomerase: 130759217, 130782574, 130785312, 130787005.
5. 4-Fumarylacetoacetate <=> Acetoacetate + Fumarate. Acetoacetate + Fumarate <=> 4-Fumarylacetoacetate + H2O (R01364, EC 3.7.1.2). Catalysed by fumarylacetoacetase: 130753525, 130782589.

NAD biosynthesis, aspartate => quinolinate => NAD (module M00115, complete in this genome):
1. L-Aspartate <=> Iminoaspartate. L-Aspartate + Oxygen <=> Iminoaspartate + Hydrogen peroxide (R00481, EC 1.4.3.16). Catalysed by L-aspartate oxidase: 130768350, 130776953.
2. Iminoaspartate <=> Quinolinate. Quinolinate + 2 H2O + Orthophosphate <=> Iminoaspartate + Glycerone phosphate (R04292, EC 2.5.1.72). Catalysed by quinolinate synthase: 130755838, 130773259.
3. Quinolinate <=> Nicotinate D-ribonucleotide. Nicotinate D-ribonucleotide + Diphosphate + CO2 <=> Quinolinate + 5-Phospho-alpha-D-ribose 1-diphosphate (R03348, EC 2.4.2.19). Catalysed by nicotinate-nucleotide pyrophosphorylase (carboxylating): 130750203, 130750205.
4. Nicotinate D-ribonucleotide <=> Deamino-NAD+. ATP + Nicotinate D-ribonucleotide <=> Diphosphate + Deamino-NAD+ (R03005, EC 2.7.7.1, 2.7.7.18). Catalysed by nicotinamide mononucleotide adenylyltransferase: 130752004, 130772448.
5. Deamino-NAD+ <=> NAD+. ATP + Deamino-NAD+ + L-Glutamine + H2O <=> AMP + Diphosphate + NAD+ + L-Glutamate (R00257, EC 6.3.5.1). Catalysed by NAD+ synthase (glutamine-hydrolysing): 130774880, 130786822.

Coenzyme A biosynthesis, pantothenate => CoA (module M00120, complete in this genome):
1. Pantothenate <=> D-4'-Phosphopantothenate. ATP + Pantothenate <=> ADP + D-4'-Phosphopantothenate (R03018, EC 2.7.1.33). Catalysed by type II pantothenate kinase: 130772296.
2. D-4'-Phosphopantothenate <=> (R)-4'-Phosphopantothenoyl-L-cysteine. ATP + D-4'-Phosphopantothenate + L-Cysteine <=> AMP + Diphosphate + (R)-4'-Phosphopantothenoyl-L-cysteine (R04230, EC 6.3.2.51). Catalysed by phosphopantothenate---cysteine ligase (ATP): 130787641.
3. (R)-4'-Phosphopantothenoyl-L-cysteine <=> Pantetheine 4'-phosphate. (R)-4'-Phosphopantothenoyl-L-cysteine <=> Pantetheine 4'-phosphate + CO2 (R03269, EC 4.1.1.36). Catalysed by phosphopantothenoylcysteine decarboxylase: 130754431, 130761765, 130774726.
4. Pantetheine 4'-phosphate <=> Dephospho-CoA. ATP + Pantetheine 4'-phosphate <=> Diphosphate + Dephospho-CoA (R03035, EC 2.7.7.3). Catalysed by pantetheine-phosphate adenylyltransferase: COAD (130783453).
5. Dephospho-CoA <=> CoA. ATP + Dephospho-CoA <=> ADP + CoA (R00130, EC 2.7.1.24). Catalysed by dephospho-CoA kinase: 130751855, 130770802.

Biotin biosynthesis, pimeloyl-ACP/CoA => biotin (module M00123, complete in this genome):
1. Pimeloyl-[acyl-carrier protein] <=> 8-Amino-7-oxononanoate. Pimeloyl-[acyl-carrier protein] + L-Alanine <=> 8-Amino-7-oxononanoate + Acyl-carrier protein + CO2 (R10124, EC 2.3.1.47). Catalysed by 8-amino-7-oxononanoate synthase: BIOF (130769208).
2. New starting compound: Pimeloyl-CoA <=> 8-Amino-7-oxononanoate. Pimeloyl-CoA + L-Alanine <=> 8-Amino-7-oxononanoate + CoA + CO2 (R03210, EC 2.3.1.47). Catalysed by 8-amino-7-oxononanoate synthase: BIOF.
3. 8-Amino-7-oxononanoate <=> 7,8-Diaminononanoate. S-Adenosyl-L-methionine + 8-Amino-7-oxononanoate <=> S-Adenosyl-4-methylthio-2-oxobutanoate + 7,8-Diaminononanoate (R03231, EC 2.6.1.62). Catalysed by bifunctional dethiobiotin synthetase / spermidine---8-amino-7-oxononanoate transaminase: BIO1 (130753208).
4. 7,8-Diaminononanoate <=> Dethiobiotin. ATP + 7,8-Diaminononanoate + CO2 <=> ADP + Orthophosphate + Dethiobiotin (R03182, EC 6.3.3.3). Catalysed by bifunctional dethiobiotin synthetase / spermidine---8-amino-7-oxononanoate transaminase: BIO1.
5. Dethiobiotin <=> Biotin. Dethiobiotin + Sulfur donor + 2 S-Adenosyl-L-methionine + 2 e- + 2 H+ <=> Biotin + 2 L-Methionine + 2 5'-Deoxyadenosine (R01078, EC 2.8.1.6). Catalysed by biotin synthase: BIO2 (130783999).

N-glycan precursor trimming (module M00073, complete in this genome):
1. (Glc)3 (GlcNAc)2 (Man)9 (Asn)1 <=> (Glc)2 (GlcNAc)2 (Man)9 (Asn)1. H2O + G00009 <=> beta-D-Glucose + G00171 (R05979, EC 3.2.1.106). Catalysed by mannosyl-oligosaccharide glucosidase: 130781212.
2. (Glc)2 (GlcNAc)2 (Man)9 (Asn)1 <=> (Glc)1 (GlcNAc)2 (Man)9 (Asn)1. H2O + G00171 <=> D-Glucose + G00010 (R05980, EC 3.2.1.207). Catalysed by mannosyl-oligosaccharide alpha-1,3-glucosidase: 130778237, 130780545.
3. (Glc)1 (GlcNAc)2 (Man)9 (Asn)1 <=> (GlcNAc)2 (Man)9 (Asn)1. H2O + G00010 <=> D-Glucose + G00011 (R05981, EC 3.2.1.207). Catalysed by mannosyl-oligosaccharide alpha-1,3-glucosidase: 130778237, 130780545.
4. (GlcNAc)2 (Man)9 (Asn)1 <=> (GlcNAc)2 (Man)8 (Asn)1. H2O + G00011 <=> D-Mannose + G10694 (R06722, EC 3.2.1.209). Catalysed by endoplasmic reticulum Man9GlcNAc2 1,2-alpha-mannosidase: 130753343, 130759387.
5. (GlcNAc)2 (Man)8 (Asn)1 <=> (GlcNAc)2 (Man)5 (Asn)1. G10694 + 3 H2O <=> G00012 + 3 D-Mannose (R12479, EC 3.2.1.113). Catalysed by mannosyl-oligosaccharide alpha-1,2-mannosidase: 130788152, 130788516, 130796566.

Glycogen biosynthesis, glucose-1P => glycogen/starch (module M00854, complete in this genome):
1. D-Glucose 1-phosphate <=> UDP-glucose. UTP + D-Glucose 1-phosphate <=> Diphosphate + UDP-glucose (R00289, EC 2.7.7.64, 2.7.7.9). Catalysed by UTP--glucose-1-phosphate uridylyltransferase: 130759181, 130777852, 130778146, 130783688, 130784879, 130785520; UDP-sugar pyrophosphorylase: 130758359, 130776324; UTP---glucose-1-phosphate uridylyltransferase: 130762824, 130792564.
2. UDP-glucose <=> Amylose. UDP-glucose + Amylose <=> UDP + Amylose (R00292, EC 2.4.1.242). Catalysed by granule-bound starch synthase: 130753517.
3. From the substrate of step 1: D-Glucose 1-phosphate <=> ADP-glucose. ATP + D-Glucose 1-phosphate <=> Diphosphate + ADP-glucose (R00948, EC 2.7.7.27). Catalysed by glucose-1-phosphate adenylyltransferase: 130750958, 130759006, 130770524, APL1 (130771448), 130771454, APS2 (130784427), 130786945, 130786952, 130790239, 130790265.
4. ADP-glucose <=> Amylose. ADP-glucose + Amylose <=> ADP + Amylose (R02421, EC 2.4.1.21, 2.4.1.242). Catalysed by starch synthase: SS4 (130754493), SS1 (130767126), SS2 (130768419), 130771966, 130772946, 130777337, 130783632, 130795468; granule-bound starch synthase: 130753517.
5. Amylose <=> Starch (R02110, EC 2.4.1.18). Catalysed by 1,4-alpha-glucan branching enzyme: 130757899, 130762872, 130776010, 130783591, 130795343.

Molybdenum cofactor biosynthesis, GTP => molybdenum cofactor (module M00880, complete in this genome):
1. GTP <=> (8S)-3',8-Cyclo-7,8-dihydroguanosine 5'-triphosphate. GTP + S-Adenosyl-L-methionine + Reduced acceptor <=> (8S)-3',8-Cyclo-7,8-dihydroguanosine 5'-triphosphate + 5'-Deoxyadenosine + L-Methionine + Acceptor (R09394, EC 4.1.99.22). Catalysed by GTP 3',8-cyclase: 130774503, 130780988, 130793421.
2. (8S)-3',8-Cyclo-7,8-dihydroguanosine 5'-triphosphate <=> Precursor Z. (8S)-3',8-Cyclo-7,8-dihydroguanosine 5'-triphosphate + H2O <=> Precursor Z + Diphosphate (R11372, EC 4.6.1.17). Catalysed by cyclic pyranopterin monophosphate synthase: CNX3 (130753905), 130784012.
3. Precursor Z <=> Molybdopterin. Precursor Z + 2 Thiocarboxy-[sulfur-carrier protein] <=> Molybdopterin + 2 Sulfur-carrier protein (R09395, EC 2.8.1.12). Catalysed by molybdopterin synthase catalytic subunit: 130757269.
4. Molybdopterin <=> Adenylated molybdopterin. ATP + Molybdopterin <=> Diphosphate + Adenylated molybdopterin (R09726, EC 2.7.7.75). Catalysed by gephyrin: B73 (130762157).
5. Adenylated molybdopterin <=> Molybdoenzyme molybdenum cofactor. Adenylated molybdopterin + Molybdate <=> Molybdoenzyme molybdenum cofactor + AMP + H2O (R09735, EC 2.10.1.1). Catalysed by gephyrin: B73.

Adenine ribonucleotide biosynthesis, IMP => ADP,ATP (module M00049, complete in this genome):
1. IMP <=> N6-(1,2-Dicarboxyethyl)-AMP. GTP + IMP + L-Aspartate <=> GDP + Orthophosphate + N6-(1,2-Dicarboxyethyl)-AMP (R01135, EC 6.3.4.4). Catalysed by adenylosuccinate synthase: ADSS (130760735).
2. N6-(1,2-Dicarboxyethyl)-AMP <=> AMP. N6-(1,2-Dicarboxyethyl)-AMP <=> Fumarate + AMP (R01083, EC 4.3.2.2). Catalysed by adenylosuccinate lyase: 130792916, 130793152.
3. AMP <=> ADP. ATP + AMP <=> 2 ADP (R00127, EC 2.7.4.3). Catalysed by adenylate kinase: ADK (130751816), 130755630, 130755632, 130762173, 130763122, 130763673, 130769111, 130773137, 130777688, 130779248, 130780112, 130780958, AMK2 (130786617), 130788832, 130793865, 130796514; adenylate kinase: AAK6 (130762106).
4. ADP <=> ATP. ATP + NDP <=> ADP + Nucleoside triphosphate (R00331, EC 2.7.4.6). Catalysed by nucleoside-diphosphate kinase: 130754897, 130755916, 130761565, 130774539, 130774720, 130781560, 130793049, 130793057.

Abscisic acid biosynthesis, plants, 9'-cis-neoxanthin/9-cis-violaxanthin => abscisic acid (module M00372, complete in this genome):
1. 9'-cis-Neoxanthin <=> Xanthoxin. 9'-cis-Neoxanthin + Oxygen <=> Xanthoxin + C25-Allenic-apo-aldehyde (R06952, EC 1.13.11.51). Catalysed by 9-cis-epoxycarotenoid dioxygenase: 130751236, 130754416, 130764884, 130765471, 130767093, 130780113, NCED6 (130782701), 130789413, 130794710.
2. New starting compound: 9-cis-Violaxanthin <=> Xanthoxin. 9-cis-Violaxanthin + Oxygen <=> Xanthoxin + C25-Epoxy-apo-aldehyde (R06953, EC 1.13.11.51). Catalysed by 9-cis-epoxycarotenoid dioxygenase: 130751236, 130754416, 130764884, 130765471, 130767093, 130780113, NCED6, 130789413, 130794710.
3. Xanthoxin <=> Abscisic aldehyde. Xanthoxin + NAD+ <=> Abscisic aldehyde + NADH + H+ (R06954, EC 1.1.1.288). Catalysed by xanthoxin dehydrogenase: ABA2 (130783853).
4. Abscisic aldehyde <=> Abscisate. Abscisic aldehyde + H2O + Oxygen <=> Abscisate + Hydrogen peroxide (R06957, EC 1.2.3.14). Catalysed by abscisic-aldehyde oxidase: AAO2 (130794974).

Sphingosine biosynthesis (module M00099, complete in this genome):
1. Palmitoyl-CoA <=> 3-Dehydrosphinganine. Palmitoyl-CoA + L-Serine <=> 3-Dehydrosphinganine + CoA + CO2 (R01281, EC 2.3.1.50). Catalysed by serine palmitoyltransferase: 130767814, 130781163, 130785223.
2. 3-Dehydrosphinganine <=> Sphinganine. Sphinganine + NADP+ <=> 3-Dehydrosphinganine + NADPH + H+ (R02978, EC 1.1.1.102). Catalysed by 3-dehydrosphinganine reductase: 130775062.
3. Sphinganine <=> Dihydroceramide. Reaction R06517. No gene is listed for this step.
4. Dihydroceramide <=> N-Acylsphingosine. Dihydroceramide + 2 Ferrocytochrome b5 + Oxygen + 2 H+ <=> N-Acylsphingosine + 2 Ferricytochrome b5 + 2 H2O (R06519, EC 1.14.19.17). Catalysed by sphingolipid 4-desaturase/C4-monooxygenase: 130783065, 130794257.
5. N-Acylsphingosine <=> Sphingosine. N-Acylsphingosine + H2O <=> Fatty acid + Sphingosine (R01494, EC 3.5.1.23). Catalysed by neutral ceramidase: 130764139, 130770797.

C4-dicarboxylic acid cycle, NADP - malic enzyme type (module M00172, complete in this genome):
1. Phosphoenolpyruvate <=> Oxaloacetate. Reaction R00345 (PPC3, 130755241, PPC4), as in step 1 of module M00171.
2. Oxaloacetate <=> (S)-Malate. (S)-Malate + NADP+ <=> Oxaloacetate + NADPH + H+ (R00343, EC 1.1.1.82). Catalysed by malate dehydrogenase (NADP+): 130760030, 130760721.
3. (S)-Malate <=> Pyruvate + CO2. (S)-Malate + NADP+ <=> Pyruvate + CO2 + NADPH + H+ (R00216, EC 1.1.1.40). Catalysed by malate dehydrogenase (oxaloacetate-decarboxylating)(NADP+): 130750595, 130765879, 130766017, 130766238, 130785221, 130787437.
4. Pyruvate <=> Phosphoenolpyruvate. Reaction R00206 (130757101, 130775106), as in step 8 of module M00171.

Glycine cleavage system (module M00621, complete in this genome):
1. Glycine + Lipoylprotein <=> [Protein]-S8-aminomethyldihydrolipoyllysine + CO2 (R03425, EC 1.4.4.2). Catalysed by glycine cleavage system P protein (glycine dehydrogenase): 130765499, 130765873, 130765924, 130767627, 130767708.
2. [Protein]-S8-aminomethyldihydrolipoyllysine + Tetrahydrofolate <=> Dihydrolipoylprotein + 5,10-Methylenetetrahydrofolate + Ammonia (R04125, EC 2.1.2.10). Catalysed by glycine cleavage system T protein (aminomethyltransferase): 130783899.
3. Dihydrolipoylprotein <=> Lipoylprotein. Dihydrolipoylprotein + NAD+ <=> Lipoylprotein + NADH + H+ (R03815, EC 1.8.1.4). Catalysed by dihydrolipoyl dehydrogenase: 130754324, 130757768, 130763639, 130771344, 130781547, 130786035.
4. From the substrate of step 2: Glycine + Tetrahydrofolate <=> Ammonia + 5,10-Methylenetetrahydrofolate. Reaction R01221 (130765499, 130765873, 130765924, 130767627, 130767708, 130754324, 130757768, 130763639, 130771344, 130781547, 130786035, 130783899, 130765586, 130767220, 130792912), as in step 10 of module M00532.

Leucine biosynthesis, 2-oxoisovalerate => 2-oxoisocaproate (module M00432, complete in this genome):
1. 3-Methyl-2-oxobutanoic acid + Acetyl-CoA <=> alpha-Isopropylmalate. alpha-Isopropylmalate + CoA <=> Acetyl-CoA + 3-Methyl-2-oxobutanoic acid + H2O (R01213, EC 2.3.3.13). Catalysed by 2-isopropylmalate synthase: 130775034, 130783378, 130783379, 130796129, 130796130.
2. alpha-Isopropylmalate => (2R,3S)-3-Isopropylmalate. alpha-Isopropylmalate <=> 2-Isopropylmaleate + H2O (R03968, EC 4.2.1.33). Catalysed by 3-isopropylmalate/(R)-2-methylmalate dehydratase large subunit: IIL1 (130765909); 3-isopropylmalate/(R)-2-methylmalate dehydratase small subunit: 130765863, 130795553. Then: (2R,3S)-3-Isopropylmalate <=> 2-Isopropylmaleate + H2O (R04001, EC 4.2.1.33). Catalysed by 3-isopropylmalate/(R)-2-methylmalate dehydratase large subunit: IIL1; 3-isopropylmalate/(R)-2-methylmalate dehydratase small subunit: 130765863, 130795553.
3. (2R,3S)-3-Isopropylmalate <=> 4-Methyl-2-oxopentanoate. (2R,3S)-3-Isopropylmalate + NAD+ <=> (2S)-2-Isopropyl-3-oxosuccinate + NADH + H+ (R04426, EC 1.1.1.85). Catalysed by 3-isopropylmalate dehydrogenase: 130755221, 130761260. Then: 4-Methyl-2-oxopentanoate + CO2 <=> (2S)-2-Isopropyl-3-oxosuccinate (R01652). Non-enzymatic.

Fatty acid biosynthesis, initiation (module M00082, complete in this genome):
1. Acetyl-CoA <=> Malonyl-CoA. ATP + Acetyl-CoA + HCO3- <=> ADP + Orthophosphate + Malonyl-CoA (R00742, EC 6.4.1.2). Catalysed by acetyl-CoA carboxylase, biotin carboxylase subunit: 130783551, 130795792; acetyl-CoA carboxylase carboxyl transferase subunit alpha: 130764223, 130794350; acetyl-CoA carboxylase biotin carboxyl carrier protein: 130754958, 130759677, 130762127, 130763325; acetyl-CoA carboxylase / biotin carboxylase 1: 130786036, 130787864.
2. Malonyl-CoA <=> Malonyl-[acyl-carrier protein]. Malonyl-CoA + Acyl-carrier protein <=> CoA + Malonyl-[acyl-carrier protein] (R01626, EC 2.3.1.39). Catalysed by [acyl-carrier-protein] S-malonyltransferase: 130794219.
3. From the substrate of step 1: Acetyl-CoA <=> Acetyl-[acyl-carrier protein]. Reaction R01624. No gene is listed for this step.
4. Acetyl-[acyl-carrier protein] + Malonyl-[acyl-carrier protein] <=> Acetoacetyl-[acp]. Reaction R04355 (130753395, 130754297, 130757309, 130759339, 130767098, KASI, 130782584, 130785254, 130788535, 130789975, 130790117, 130792454), as in step 1 of module M00083.
Alternative to steps 3-4: Acetyl-CoA + Malonyl-[acyl-carrier protein] <=> Acetoacetyl-[acp]. Acetyl-CoA + Malonyl-[acyl-carrier protein] <=> Acetoacetyl-[acp] + CoA + CO2 (R10707, EC 2.3.1.180). Catalysed by 3-oxoacyl-[acyl-carrier-protein] synthase III: 130752634, 130752641, 130765090, 130793604.

Triacylglycerol biosynthesis (module M00089, complete in this genome):
1. sn-Glycerol 3-phosphate <=> 1-Acyl-sn-glycerol 3-phosphate. sn-Glycerol 3-phosphate + Acyl-CoA <=> 1-Acyl-sn-glycerol 3-phosphate + CoA (R00851, EC 2.3.1.15). Catalysed by glycerol-3-phosphate O-acyltransferase: ATS1 (130756621); glycerol-3-phosphate O-acyltransferase 3/4: 130778607, 130781813, 130785147, 130793720; glycerol-3-phosphate acyltransferase: 130751047, 130758462, 130764124, 130770334, 130775499, 130782147, GPAT1 (130788953), 130792678, 130794508.
2. 1-Acyl-sn-glycerol 3-phosphate <=> Phosphatidate. Phosphatidate + CoA <=> 1-Acyl-sn-glycerol 3-phosphate + Acyl-CoA (R02241, EC 2.3.1.51). Catalysed by 1-acyl-sn-glycerol-3-phosphate acyltransferase: 130750188, 130773834, 130792052, 130796551; lysocardiolipin and lysophospholipid acyltransferase: LPAT4 (130758161), LPAT5 (130786030); lysophospholipid acyltransferase: 130753409, 130773119, 130793528, 130794989; lysophosphatidic acid acyltransferase / lysophosphatidylinositol acyltransferase: 130757692, 130766789, LPAT2 (130774039), 130790047; TAG lipase / steryl ester hydrolase / phospholipase A2 / LPA acyltransferase: 130757273, 130790100.
3. Phosphatidate <=> 1,2-Diacyl-sn-glycerol. Phosphatidate + H2O <=> 1,2-Diacyl-sn-glycerol + Orthophosphate (R02239, EC 3.1.3.4). Catalysed by phosphatidate phosphatase LPIN: 130751630, 130758853, 130760345.
4. 1,2-Diacyl-sn-glycerol <=> Triacylglycerol. Triacylglycerol + CoA <=> 1,2-Diacyl-sn-glycerol + Acyl-CoA (R02251, EC 2.3.1.20). Catalysed by diacylglycerol O-acyltransferase 1: TAG1 (130757342); diacylglycerol O-acyltransferase 2, plant: 130758980, 130777830, 130778143; diacylglycerol O-acyltransferase 3, plant: 130759520, 130764094; diacylglycerol/phytol O-acyltransferase: 130776839, 130776840, PES1 (130786638).

Lipoic acid biosynthesis, plants and bacteria, octanoyl-ACP => dihydrolipoyl-E2/H (module M00881, complete in this genome):
1. Octanoyl-[acp] <=> [Lipoyl-carrier protein E2]-N6-octanoyl-L-lysine. Octanoyl-[acp] + Lipoyl-carrier protein E2 <=> [Lipoyl-carrier protein E2]-N6-octanoyl-L-lysine + Acyl-carrier protein (R12427, EC 2.3.1.181). Catalysed by lipoyl(octanoyl) transferase: 130758298.
2. [Lipoyl-carrier protein E2]-N6-octanoyl-L-lysine <=> Enzyme N6-(dihydrolipoyl)lysine. [Lipoyl-carrier protein E2]-N6-octanoyl-L-lysine + [Fe-S] cluster scaffold protein carrying a [4Fe-4S]2+ cluster + 2 S-Adenosyl-L-methionine + 2 Reduced [2Fe-2S] ferredoxin + 8 H+ <=> Enzyme N6-(dihydrolipoyl)lysine + [Fe-S] cluster scaffold protein + 2 Hydrogen sulfide + 4 Fe2+ + 2 L-Methionine + 2 5'-Deoxyadenosine + 2 Oxidized [2Fe-2S] ferredoxin (R12423, EC 2.8.1.8). Catalysed by lipoyl synthase: 130751218, 130764915, 130774290, 130788822, 130789198.
3. From the substrate of step 1: Octanoyl-[acp] <=> [Glycine cleavage system H]-N6-octanoyl-L-lysine. Octanoyl-[acp] + Glycine cleavage system H <=> [Glycine cleavage system H]-N6-octanoyl-L-lysine + Acyl-carrier protein (R12428, EC 2.3.1.181). Catalysed by lipoyl(octanoyl) transferase: 130758298; lipoyl(octanoyl) transferase 2: 130761786.
4. [Glycine cleavage system H]-N6-octanoyl-L-lysine <=> Dihydrolipoylprotein. [Glycine cleavage system H]-N6-octanoyl-L-lysine + [Fe-S] cluster scaffold protein carrying a [4Fe-4S]2+ cluster + 2 S-Adenosyl-L-methionine + 2 Reduced [2Fe-2S] ferredoxin + 8 H+ <=> Dihydrolipoylprotein + [Fe-S] cluster scaffold protein + 2 Hydrogen sulfide + 4 Fe2+ + 2 L-Methionine + 2 5'-Deoxyadenosine + 2 Oxidized [2Fe-2S] ferredoxin (R12424, EC 2.8.1.8). Catalysed by lipoyl synthase: 130751218, 130764915, 130774290, 130788822, 130789198.

UDP-GlcNAc biosynthesis, eukaryotes, Fru-6P => UDP-GlcNAc (module M00892, complete in this genome):
1. D-Fructose 6-phosphate <=> D-Glucosamine 6-phosphate. L-Glutamine + D-Fructose 6-phosphate <=> L-Glutamate + D-Glucosamine 6-phosphate (R00768, EC 2.6.1.16). Catalysed by glutamine---fructose-6-phosphate transaminase (isomerizing): 130783479, 130795869.
2. D-Glucosamine 6-phosphate <=> N-Acetyl-D-glucosamine 6-phosphate. Acetyl-CoA + D-Glucosamine 6-phosphate <=> CoA + N-Acetyl-D-glucosamine 6-phosphate (R02058, EC 2.3.1.4). Catalysed by glucosamine-phosphate N-acetyltransferase: GNA1 (130783169).
3. N-Acetyl-D-glucosamine 6-phosphate <=> N-Acetyl-alpha-D-glucosamine 1-phosphate (R08193, EC 5.4.2.3). Catalysed by phosphoacetylglucosamine mutase: 130764130, 130773595, 130792972.
4. N-Acetyl-alpha-D-glucosamine 1-phosphate <=> UDP-N-acetyl-alpha-D-glucosamine. UTP + N-Acetyl-alpha-D-glucosamine 1-phosphate <=> Diphosphate + UDP-N-acetyl-alpha-D-glucosamine (R00416, EC 2.7.7.23). Catalysed by UDP-N-acetylglucosamine/UDP-N-acetylgalactosamine diphosphorylase: 130793418.

Phenylalanine biosynthesis, chorismate => arogenate => phenylalanine (module M00910, complete in this genome):
1. Chorismate <=> Prephenate (R01715, EC 5.4.99.5). Catalysed by chorismate mutase: CM2 (130766337), CM1 (130773974), 130777681, 130789300, 130792253.
2. Prephenate <=> L-Arogenate. Oxaloacetate + L-Arogenate <=> L-Aspartate + Prephenate (R01731, EC 2.6.1.78). Catalysed by bifunctional aspartate aminotransferase and glutamate/aspartate-prephenate aminotransferase: 130784834, AAT, 130785639. Alternatively: L-Arogenate + 2-Oxoglutarate <=> Prephenate + L-Glutamate (R07276, EC 2.6.1.79). Catalysed by bifunctional aspartate aminotransferase and glutamate/aspartate-prephenate aminotransferase: 130784834, AAT, 130785639.
3. L-Arogenate <=> L-Phenylalanine. L-Arogenate <=> L-Phenylalanine + H2O + CO2 (R00691, EC 4.2.1.51, 4.2.1.91). Catalysed by arogenate/prephenate dehydratase: 130754543, 130761571, 130761731, 130764716, 130770071, ADT1 (130782973), 130789907, 130794435.

Proline metabolism (module M00972, complete in this genome):
1. L-Ornithine <=> L-Glutamate 5-semialdehyde. L-Ornithine + 2-Oxoglutarate <=> L-Glutamate 5-semialdehyde + L-Glutamate (R00667, EC 2.6.1.13). Catalysed by ornithine--oxo-acid transaminase: DELTA-OAT (130760391).
2. L-Glutamate 5-semialdehyde <=> (S)-1-Pyrroline-5-carboxylate. L-Glutamate 5-semialdehyde <=> (S)-1-Pyrroline-5-carboxylate + H2O (R03314). Non-enzymatic.
3. (S)-1-Pyrroline-5-carboxylate <=> L-Proline. L-Proline + NAD+ <=> (S)-1-Pyrroline-5-carboxylate + NADH + H+ (R01248, EC 1.5.1.2). Catalysed by pyrroline-5-carboxylate reductase: P5CR (130756805), 130757421. Alternatively: L-Proline + NADP+ <=> (S)-1-Pyrroline-5-carboxylate + NADPH + H+ (R01251, EC 1.5.1.2). Catalysed by pyrroline-5-carboxylate reductase: P5CR, 130757421.
4. L-Proline <=> (S)-1-Pyrroline-5-carboxylate. L-Proline + Quinone <=> (S)-1-Pyrroline-5-carboxylate + Hydroquinone (R01253, EC 1.5.5.2). Catalysed by proline dehydrogenase: 130752737, 130777934.

Thiamine salvage pathway, HMP/HET => TMP (module M00899, complete in this genome):
1. 5-(2-Hydroxyethyl)-4-methylthiazole <=> 4-Methyl-5-(2-phosphooxyethyl)thiazole. ATP + 5-(2-Hydroxyethyl)-4-methylthiazole <=> ADP + 4-Methyl-5-(2-phosphooxyethyl)thiazole (R04448, EC 2.7.1.50). Catalysed by hydroxyethylthiazole kinase: 130783091.
2. New starting compound: 4-Amino-5-hydroxymethyl-2-methylpyrimidine <=> 4-Amino-2-methyl-5-(phosphooxymethyl)pyrimidine. ATP + 4-Amino-5-hydroxymethyl-2-methylpyrimidine <=> ADP + 4-Amino-2-methyl-5-(phosphooxymethyl)pyrimidine (R03471, EC 2.7.1.49). Catalysed by hydroxymethylpyrimidine kinase / phosphomethylpyrimidine kinase / thiamine-phosphate diphosphorylase: TH1.
3. 4-Amino-2-methyl-5-(phosphooxymethyl)pyrimidine <=> 4-Amino-5-hydroxymethyl-2-methylpyrimidine diphosphate. Reaction R04509 (TH1), as in step 4 of module M00897.
4. 4-Amino-5-hydroxymethyl-2-methylpyrimidine diphosphate + 4-Methyl-5-(2-phosphooxyethyl)thiazole <=> Thiamin monophosphate. 4-Amino-5-hydroxymethyl-2-methylpyrimidine diphosphate + 4-Methyl-5-(2-phosphooxyethyl)thiazole <=> Diphosphate + Thiamin monophosphate (R03223, EC 2.5.1.3). Catalysed by hydroxymethylpyrimidine kinase / phosphomethylpyrimidine kinase / thiamine-phosphate diphosphorylase: TH1.

Melatonin biosynthesis, plants, tryptophan => serotonin => melatonin (module M00936, complete in this genome):
1. L-Tryptophan <=> Tryptamine. L-Tryptophan <=> Tryptamine + CO2 (R00685, EC 4.1.1.105, 4.1.1.28). Catalysed by aromatic-L-amino-acid/L-tryptophan decarboxylase: 130750947, 130752079, AAS (130762224), 130774220, 130774279.
2. Tryptamine <=> Serotonin. Tryptamine + [Reduced NADPH---hemoprotein reductase] + Oxygen <=> Serotonin + [Oxidized NADPH---hemoprotein reductase] + H2O (R12659, EC 1.14.14.186). Catalysed by tryptamine 5-hydroxylase: 130772547.
3. Serotonin <=> N-Acetylserotonin. Acetyl-CoA + Serotonin <=> CoA + N-Acetylserotonin (R02911, EC 2.3.1.87). Catalysed by aralkylamine N-acetyltransferase: 130765043, 130768593, 130795532.
4. N-Acetylserotonin <=> Melatonin. S-Adenosyl-L-methionine + N-Acetylserotonin <=> S-Adenosyl-L-homocysteine + Melatonin (R03130, EC 2.1.1.4). Catalysed by caffeic acid 3-O-methyltransferase / acetylserotonin O-methyltransferase / flavone 3'-O-methyltransferase: 130752610, 130757246, 130760883, 130766806, 130766817, 130766826, 130790222, 130791401, 130793849; acetylserotonin O-methyltransferase, plant: 130778873, 130780695, 130780790, 130792631, 130793235.

Lutein biosynthesis, plants, lycopene => lutein (module M01040, complete in this genome):
1. Lycopene <=> delta-Carotene (R06963, EC 5.5.1.18). Catalysed by lycopene epsilon-cyclase: LUT2 (130782790), 130784221.
2. delta-Carotene <=> alpha-Carotene (R06962, EC 5.5.1.19). Catalysed by lycopene beta-cyclase: 130752172, 130773292.
3. alpha-Carotene <=> Zeinoxanthin. alpha-Carotene + 2 Reduced ferredoxin + H+ + Oxygen <=> Zeinoxanthin + 2 Oxidized ferredoxin + H2O (R07530, EC 1.14.15.24, 1.14.-.-). Catalysed by beta-carotene 3-hydroxylase: 130753097, 130773709; beta-ring hydroxylase: CYP97A3 (130760493).
4. Zeinoxanthin <=> Lutein. Zeinoxanthin + [Reduced NADPH---hemoprotein reductase] + Oxygen <=> Lutein + [Oxidized NADPH---hemoprotein reductase] + H2O (R07531, EC 1.14.14.158). Catalysed by carotenoid epsilon hydroxylase: 130752467.

Xanthophyll cycle (module M01046, complete in this genome):
1. Violaxanthin <=> Antheraxanthin. Violaxanthin + Ascorbate <=> Antheraxanthin + Dehydroascorbate + H2O (R07178, EC 1.23.5.1). Catalysed by violaxanthin de-epoxidase: NPQ1 (130764784).
2. Antheraxanthin <=> Zeaxanthin. Antheraxanthin + Ascorbate <=> Zeaxanthin + Dehydroascorbate + H2O (R07179, EC 1.23.5.1). Catalysed by violaxanthin de-epoxidase: NPQ1.
3. Zeaxanthin <=> Antheraxanthin. Zeaxanthin + 2 Reduced ferredoxin + 2 H+ + Oxygen <=> Antheraxanthin + 2 Oxidized ferredoxin + H2O (R06946, EC 1.14.15.21). Catalysed by zeaxanthin epoxidase: 130783178, ABA1 (130785211), 130795744.
4. Antheraxanthin <=> Violaxanthin. Antheraxanthin + 2 Reduced ferredoxin + 2 H+ + Oxygen <=> Violaxanthin + 2 Oxidized ferredoxin + H2O (R06947, EC 1.14.15.21). Catalysed by zeaxanthin epoxidase: 130783178, ABA1, 130795744.

Zeaxanthin biosynthesis, lycopene => beta-carotene => zeaxanthin (module M01045, complete in this genome):
1. Lycopene <=> gamma-Carotene (R05341, EC 5.5.1.19). Catalysed by lycopene beta-cyclase: 130752172, 130773292.
2. gamma-Carotene <=> beta-Carotene (R03824, EC 5.5.1.19). Catalysed by lycopene beta-cyclase: 130752172, 130773292.
3. beta-Carotene => beta-Cryptoxanthin. beta-Carotene + 2 Reduced ferredoxin + H+ + Oxygen <=> beta-Cryptoxanthin + 2 Oxidized ferredoxin + H2O (R07558, EC 1.14.15.24, 1.14.-.-). Catalysed by beta-carotene 3-hydroxylase: 130753097, 130773709; beta-ring hydroxylase: CYP97A3.
4. beta-Cryptoxanthin => Zeaxanthin. beta-Cryptoxanthin + 2 Reduced ferredoxin + H+ + Oxygen <=> Zeaxanthin + 2 Oxidized ferredoxin + H2O (R07559, EC 1.14.15.24, 1.14.-.-). Catalysed by beta-carotene 3-hydroxylase: 130753097, 130773709; beta-ring hydroxylase: CYP97A3.

Serine biosynthesis, glycerate-3P => serine (module M00020, complete in this genome):
1. 3-Phospho-D-glycerate <=> 3-Phosphonooxypyruvate. 3-Phospho-D-glycerate + NAD+ <=> 3-Phosphonooxypyruvate + NADH + H+ (R01513, EC 1.1.1.95). Catalysed by D-3-phosphoglycerate dehydrogenase / 2-oxoglutarate reductase: 130750648, 130755718, 130759252, 130779812, 130780543, 130787770, 130787853.
2. 3-Phosphonooxypyruvate <=> O-Phospho-L-serine. O-Phospho-L-serine + 2-Oxoglutarate <=> 3-Phosphonooxypyruvate + L-Glutamate (R04173, EC 2.6.1.52). Catalysed by phosphoserine aminotransferase: 130758284, 130778075.
3. O-Phospho-L-serine <=> L-Serine. O-Phospho-L-serine + H2O <=> L-Serine + Orthophosphate (R00582, EC 3.1.3.3). Catalysed by phosphoserine phosphatase: PSP (130796564).

GABA (gamma-Aminobutyrate) shunt (module M00027, complete in this genome):
1. L-Glutamate <=> 4-Aminobutanoate. L-Glutamate <=> 4-Aminobutanoate + CO2 (R00261, EC 4.1.1.15). Catalysed by glutamate decarboxylase: 130758177, 130778159, 130780998, 130781826.
